One subsystem of KBase model GCF_000012765.1, a genome-scale metabolic model of Mycoplasma capricolum subsp. capricolum ATCC 27343: 33 reactions and 11 genes.
The model file names no subsystems; reactions are grouped by the subsystem or pathway that their identifiers have in BiGG, VMH, KEGG or MetaCyc, so a group may be only a fragment of its pathway.

reaction | equation | compartment | EC | gene rule | PMID
Lead (Pb+2) ABC transporter | H2O [cytosol] + ATP [cytosol] + Pb [cytosol] → ADP [cytosol] + Phosphate [cytosol] + H+ [cytosol] + Pb [extracellular space] | several | - | MCAP_RS01235 | -
oligopeptide-transporting ATPase | H2O [cytosol] + ATP [cytosol] + L-alanylglycine [extracellular space] → ADP [cytosol] + Phosphate [cytosol] + H+ [cytosol] + L-alanylglycine [cytosol] | several | 3.6.3.23, 3.A.1.5.- | (MCAP_RS00830 and MCAP_RS00610) or (MCAP_RS00600 and oppC) or oppD or (MCAP_RS00590 and oppA) | -
Dipeptide transport via ABC system (ala-thr) | H2O [cytosol] + ATP [cytosol] + ala-L-Thr-L [extracellular space] → ADP [cytosol] + Phosphate [cytosol] + H+ [cytosol] + ala-L-Thr-L [cytosol] | several | 3.A.1.5.- | (MCAP_RS00830 and MCAP_RS00610) or (oppC and MCAP_RS00600) or oppD or (MCAP_RS00590 and oppA) | -
Dipeptide transport via ABC system (ala-glu) | H2O [cytosol] + ATP [cytosol] + ala-L-glu-L [extracellular space] → ADP [cytosol] + Phosphate [cytosol] + H+ [cytosol] + ala-L-glu-L [cytosol] | several | 3.A.1.5.- | (MCAP_RS00830 and MCAP_RS00610) or (oppC and MCAP_RS00600) or oppD or (MCAP_RS00590 and oppA) | -
salicin transport via PEP:Pyr PTS | Phosphoenolpyruvate [cytosol] + Salicin [extracellular space] ⇌ Pyruvate [cytosol] + Salicin-6P [cytosol] | several | - | ptsP | -
chromate transport out via proton antiport | H+ [extracellular space] + chromate [cytosol] ⇌ H+ [cytosol] + chromate [extracellular space] | several | 2.A.51.-.- | MCAP_RS00995 | -
oligopeptide-transporting ATPase | H2O [cytosol] + ATP [cytosol] + Cys-Gly [extracellular space] → ADP [cytosol] + Phosphate [cytosol] + H+ [cytosol] + Cys-Gly [cytosol] | several | 3.6.3.23, 3.A.1.5.- | (MCAP_RS00830 and MCAP_RS00610) or (oppC and MCAP_RS00600) or oppD or (MCAP_RS00590 and oppA) | -
oligopeptide-transporting ATPase | H2O [cytosol] + ATP [cytosol] + Gly-Met [extracellular space] → ADP [cytosol] + Phosphate [cytosol] + H+ [cytosol] + Gly-Met [cytosol] | several | 3.6.3.23, 3.A.1.5.- | (MCAP_RS00830 and MCAP_RS00610) or (MCAP_RS00600 and oppC) or oppD or (MCAP_RS00590 and oppA) | -
oligopeptide-transporting ATPase | H2O [cytosol] + ATP [cytosol] + ala-L-asp-L [extracellular space] → ADP [cytosol] + Phosphate [cytosol] + H+ [cytosol] + ala-L-asp-L [cytosol] | several | 3.6.3.23, 3.A.1.5.- | (MCAP_RS00830 and MCAP_RS00610) or (oppC and MCAP_RS00600) or oppD or (MCAP_RS00590 and oppA) | -
Gly-Phe ABC transporters | H2O [cytosol] + ATP [cytosol] + Gly-Phe [extracellular space] → ADP [cytosol] + Phosphate [cytosol] + H+ [cytosol] + Gly-Phe [cytosol] | several | 3.A.1.5.- | (MCAP_RS00830 and MCAP_RS00610) or (MCAP_RS00600 and oppC) or oppD or (MCAP_RS00590 and oppA) | -
Gly-Cys ABC transporters | H2O [cytosol] + ATP [cytosol] + Gly-Cys [extracellular space] → ADP [cytosol] + Phosphate [cytosol] + H+ [cytosol] + Gly-Cys [cytosol] | several | 3.A.1.5.- | (MCAP_RS00830 and MCAP_RS00610) or (oppC and MCAP_RS00600) or oppD or (MCAP_RS00590 and oppA) | -
oligopeptide-transporting ATPase | H2O [cytosol] + ATP [cytosol] + Gly-Gln [extracellular space] → ADP [cytosol] + Phosphate [cytosol] + H+ [cytosol] + Gly-Gln [cytosol] | several | 3.6.3.23, 3.A.1.5.- | (MCAP_RS00830 and MCAP_RS00610) or (oppC and MCAP_RS00600) or oppD or (MCAP_RS00590 and oppA) | -
riboflavin transport in via proton symport | H+ [extracellular space] + Riboflavin [extracellular space] ⇌ H+ [cytosol] + Riboflavin [cytosol] | several | - | MCAP_RS04055 | -
Mg2+-importing ATPase | H2O [cytosol] + ATP [cytosol] + Mg [extracellular space] → ADP [cytosol] + Phosphate [cytosol] + H+ [cytosol] + Mg [cytosol] | several | 3.6.3.2, 7.2.2.m | - | -
Gly-Try ABC transporters | H2O [cytosol] + ATP [cytosol] + Gly-Tyr [extracellular space] → ADP [cytosol] + Phosphate [cytosol] + H+ [cytosol] + Gly-Tyr [cytosol] | several | 3.A.1.5.- | (MCAP_RS00830 and MCAP_RS00610) or (MCAP_RS00600 and oppC) or oppD or (MCAP_RS00590 and oppA) | -
oligopeptide-transporting ATPase | H2O [cytosol] + ATP [cytosol] + Ala-Leu [extracellular space] → ADP [cytosol] + Phosphate [cytosol] + H+ [cytosol] + Ala-Leu [cytosol] | several | 3.6.3.23, 3.A.1.5.- | (MCAP_RS00830 and MCAP_RS00610) or (MCAP_RS00600 and oppC) or oppD or (MCAP_RS00590 and oppA) | -
oligopeptide-transporting ATPase | H2O [cytosol] + ATP [cytosol] + gly-asp-L [extracellular space] → ADP [cytosol] + Phosphate [cytosol] + H+ [cytosol] + gly-asp-L [cytosol] | several | 3.6.3.23 | (MCAP_RS00830 and MCAP_RS00610) or (MCAP_RS00600 and oppC) or oppD or (MCAP_RS00590 and oppA) | -
Dipeptide transport via ABC system (gly-pro-L) | H2O [cytosol] + ATP [cytosol] + gly-pro-L [extracellular space] → ADP [cytosol] + Phosphate [cytosol] + H+ [cytosol] + gly-pro-L [cytosol] | several | 3.A.1.5.- | (MCAP_RS00830 and MCAP_RS00610) or (oppC and MCAP_RS00600) or oppD or (MCAP_RS00590 and oppA) | -
Gly-Leu ABC transporters | H2O [cytosol] + ATP [cytosol] + Gly-Leu [extracellular space] → ADP [cytosol] + Phosphate [cytosol] + H+ [cytosol] + Gly-Leu [cytosol] | several | 3.A.1.5.- | (MCAP_RS00830 and MCAP_RS00610) or (oppC and MCAP_RS00600) or oppD or (MCAP_RS00590 and oppA) | -
O2 transport via diffusion | O2 [extracellular space] ⇌ O2 [cytosol] | several | - | - | -
Dipeptide transport via ABC system (gly-glu) | H2O [cytosol] + ATP [cytosol] + gly-glu-L [extracellular space] → ADP [cytosol] + Phosphate [cytosol] + H+ [cytosol] + gly-glu-L [cytosol] | several | - | (MCAP_RS00830 and MCAP_RS00610) or (oppC and MCAP_RS00600) or oppD or (MCAP_RS00590 and oppA) | -
oligopeptide-transporting ATPase | H2O [cytosol] + ATP [cytosol] + Ala-Gln [extracellular space] → ADP [cytosol] + Phosphate [cytosol] + H+ [cytosol] + Ala-Gln [cytosol] | several | 3.6.3.23, 3.A.1.5.- | (MCAP_RS00830 and MCAP_RS00610) or (oppC and MCAP_RS00600) or oppD or (MCAP_RS00590 and oppA) | -
Dipeptide transport via ABC system (met-ala) | H2O [cytosol] + ATP [cytosol] + met-L-ala-L [extracellular space] → ADP [cytosol] + Phosphate [cytosol] + H+ [cytosol] + met-L-ala-L [cytosol] | several | 3.A.1.5.- | (MCAP_RS00830 and MCAP_RS00610) or (oppC and MCAP_RS00600) or oppD or (MCAP_RS00590 and oppA) | -
Dipeptide transport via ABC system (gly-asn) | H2O [cytosol] + ATP [cytosol] + gly-asn-L [extracellular space] → ADP [cytosol] + Phosphate [cytosol] + H+ [cytosol] + gly-asn-L [cytosol] | several | 3.A.1.5.- | (MCAP_RS00830 and MCAP_RS00610) or (oppC and MCAP_RS00600) or oppD or (MCAP_RS00590 and oppA) | -
oligopeptide-transporting ATPase | H2O [cytosol] + ATP [cytosol] + Ala-His [extracellular space] → ADP [cytosol] + Phosphate [cytosol] + H+ [cytosol] + Ala-His [cytosol] | several | 3.6.3.23, 3.A.1.5.- | (MCAP_RS00830 and MCAP_RS00610) or (oppC and MCAP_RS00600) or oppD or (MCAP_RS00590 and oppA) | -
CO2 transporter via diffusion | CO2 [extracellular space] ⇌ CO2 [cytosol] | several | - | - | -
ammonium transport out via K+ antiport | NH3 [extracellular space] + K+ [cytosol] → NH3 [cytosol] + K+ [extracellular space] | several | - | - | -
chlorideion transport out via diffusion | Cl- [extracellular space] → Cl- [cytosol] | several | - | - | -
sulfate transport in via proton symport | Sulfate [extracellular space] + H+ [extracellular space] → Sulfate [cytosol] + H+ [cytosol] | several | 2.A.53.-.- | - | -
ZN2t4 | Zn2+ [extracellular space] + H+ [cytosol] + K+ [cytosol] → Zn2+ [cytosol] + H+ [extracellular space] + K+ [extracellular space] | several | - | - | -
cobalt transport in/out via permease (no H+) | Co2+ [extracellular space] → Co2+ [cytosol] | several | - | - | -
Copper transport via ABC system | H2O [cytosol] + ATP [cytosol] + Cu2+ [extracellular space] → ADP [cytosol] + Phosphate [cytosol] + Cu2+ [cytosol] + H+ [cytosol] | several | - | MCAP_RS01235 | -
Copper-transporting ATPase | H2O [cytosol] + ATP [cytosol] + Cu2+ [cytosol] → ADP [cytosol] + Phosphate [cytosol] + Cu2+ [extracellular space] + H+ [cytosol] | several | 3.6.3.-, 3.6.3.4, 3.A.3.-.- | MCAP_RS01235 | -

Subsystem: Transport